Purine metabolism in Limosilactobacillus reuteri
Subsystem of Lactobacillus reuteri strain 107j (Tjmoutinho/Lactobacillus), a genome-scale metabolic model of Limosilactobacillus reuteri. It holds 52 reactions and 45 genes.
The model file names no subsystems; reactions are grouped by the subsystem or pathway that their identifiers have in BiGG, VMH, KEGG or MetaCyc, so a group may be only a fragment of its pathway.

reaction | equation | compartment | EC | gene rule | PMID
rxn00062_c: ATP phosphohydrolase (protein-secreting) | H2O + ATP -> ADP + Phosphate + H+ | cytosol | 3.6.1.15, 3.6.1.3, 3.6.1.5 | 1598_._332_._peg_._1503 or 1598_._332_._peg_._2203 | -
rxn01358_c: inosine:phosphate alpha-D-ribosyltransferase | Phosphate + Inosine <-> HYXN + Ribose 1-phosphate | cytosol | 2.4.2.1, 2.4.2.15 | 1598_._332_._peg_._952 | -
rxn00836_c: IMP:diphosphate phospho-D-ribosyltransferase | PRPP + HYXN -> PPi + H+ + IMP | cytosol | 2.4.2.8 | 1598_._332_._peg_._1568 or 1598_._332_._peg_._336 | -
rxn00838_c: IMP:L-aspartate ligase (GDP-forming) | GTP + L-Aspartate + IMP -> Phosphate + GDP + 2 H+ + Adenylosuccinate | cytosol | 6.3.4.4 | 1598_._332_._peg_._1190 | -
rxn00800_c: N6-(1,2-dicarboxyethyl)AMP AMP-lyase (fumarate-forming) | Adenylosuccinate <-> AMP + Fumarate | cytosol | 4.3.2.2 | 1598_._332_._peg_._980 or 1598_._332_._peg_._980 | -
rxn03136_c: 1-(5'-Phosphoribosyl)-5-amino-4-(N-succinocarboxamide)-imidazole AMP-lyase | SAICAR <-> H+ + Fumarate + AICAR | cytosol | 4.3.2.2 | 1598_._332_._peg_._980 or 1598_._332_._peg_._980 | -
rxn03137_c: 10-Formyltetrahydrofolate:5'-phosphoribosyl-5-amino-4-imidazolecarboxamide formyltransferase | 10-Formyltetrahydrofolate + AICAR <-> Tetrahydrofolate + FAICAR | cytosol | 2.1.2.3 | 1598_._332_._peg_._988 and 1598_._332_._peg_._988 | -
rxn03004_c: 10-Formyltetrahydrofolate:5'-phosphoribosylglycinamide formyltransferase | 10-Formyltetrahydrofolate + GAR <-> H+ + Tetrahydrofolate + N-Formyl-GAR | cytosol | 2.1.2.2 | 1598_._332_._peg_._987 or 1598_._332_._peg_._987 | -
rxn03084_c: 5'-Phosphoribosylformylglycinamide:L-glutamine amido-ligase (ADP-forming) | H2O + ATP + L-Glutamine + N-Formyl-GAR -> ADP + Phosphate + L-Glutamate + H+ + 5'-Phosphoribosylformylglycinamidine | cytosol | 6.3.5.3 | 1598_._332_._peg_._982 and 1598_._332_._peg_._983 and 1598_._332_._peg_._984 | -
rxn02937_c: 2-(Formamido)-N1-(5-phosphoribosyl)acetamidine cyclo-ligase (ADP-forming) | ATP + 5'-Phosphoribosylformylglycinamidine <-> ADP + Phosphate + H+ + AIR | cytosol | 6.3.3.1 | 1598_._332_._peg_._986 or 1598_._332_._peg_._986 | -
rxn00832_c: IMP 1,2-hydrolase (decyclizing) | H2O + IMP <-> FAICAR | cytosol | 2.1.2.3, 3.5.4.10 | 1598_._332_._peg_._988 and 1598_._332_._peg_._988 | -
rxn00834_c: IMP:NAD+ oxidoreductase | H2O + NAD + IMP <-> NADH + H+ + XMP | cytosol | 1.1.1.205 | 1598_._332_._peg_._954 | -
rxn01299_c: Inosine ribohydrolase | H2O + Inosine <-> D-Ribose + HYXN | cytosol | 3.2.2.1, 3.2.2.2, 3.2.2.8 | 1598_._332_._peg_._2232 | -
rxn00927_c: Adenosine ribohydrolase | H2O + Adenosine <-> D-Ribose + Adenine | cytosol | 3.2.2.1, 3.2.2.7, 3.2.2.8 | 1598_._332_._peg_._2232 | -
rxn01545_c: Xanthosine ribohydrolase | H2O + Xanthosine <-> D-Ribose + XAN | cytosol | 3.2.2.1, 3.2.2.8 | 1598_._332_._peg_._2232 | -
rxn01226_c: Guanosine ribohydrolase | H2O + Guanosine <-> D-Ribose + Guanine | cytosol | 3.2.2.1, 3.2.2.8 | 1598_._332_._peg_._2232 | -
rxn01548_c: guanosine:phosphate alpha-D-ribosyltransferase | Phosphate + Guanosine <-> Guanine + Ribose 1-phosphate | cytosol | 2.4.2.1, 2.4.2.15 | 1598_._332_._peg_._952 | -
rxn00915_c: GMP:diphosphate 5-phospho-alpha-D-ribosyltransferase | PRPP + Guanine -> PPi + H+ + GMP | cytosol | 2.4.2.22, 2.4.2.7, 2.4.2.8 | 1598_._332_._peg_._1568 or 1598_._332_._peg_._336 | -
rxn00837_c: inosine-5'-phosphate:NADP+ oxidoreductase (aminating) | NADPH + 2 H+ + GMP -> NADP + NH3 + IMP | cytosol | 1.6.6.8, 1.7.1.7 | 1598_._332_._peg_._1189 | -
rxn00239_c: ATP:GMP phosphotransferase | ATP + H+ + GMP <-> ADP + GDP | cytosol | 2.7.4.8 | (1598_._332_._peg_._2216 or 1598_._332_._peg_._371) or (1598_._332_._peg_._2216 or 1598_._332_._peg_._371) | -
rxn01446_c: Deoxyguanosine:orthophosphate ribosyltransferase | Phosphate + Deoxyguanosine <-> Guanine + deoxyribose-1-phosphate | cytosol | 2.4.2.1, 2.4.2.4 | 1598_._332_._peg_._952 | -
rxn01859_c: Deoxyadenosine:orthophosphate ribosyltransferase | Phosphate + Deoxyadenosine <-> Adenine + deoxyribose-1-phosphate | cytosol | 2.4.2.1 | 1598_._332_._peg_._952 | -
rxn00139_c: AMP:diphosphate phospho-D-ribosyltransferase | PRPP + Adenine -> PPi + AMP + H+ | cytosol | 2.4.2.7, 2.4.2.8 | 1598_._332_._peg_._57 | -
rxn01138_c: Adenosine:phosphate alpha-D-ribosyltransferase | Phosphate + Adenosine <-> Adenine + Ribose 1-phosphate | cytosol | 2.4.2.1 | 1598_._332_._peg_._952 | -
rxn06205_c: urate-3-ribonucleoside:phosphate D-ribosyltransferase | Phosphate + Urate-3-ribonucleoside <-> Urate + Ribose 1-phosphate | cytosol | 2.4.2.16 | 1598_._332_._peg_._951 | -
rxn01649_c: Xanthosine:orthophosphate ribosyltransferase | Phosphate + Xanthosine <-> XAN + Ribose 1-phosphate | cytosol | 2.4.2.-, 2.4.2.1 | 1598_._332_._peg_._952 | -
rxn01544_c: XMP:pyrophosphate phosphoribosyltransferase | PRPP + XAN -> PPi + H+ + XMP | cytosol | 2.4.2.22, 2.4.2.8 | (1598_._332_._peg_._1568 or 1598_._332_._peg_._336) or 1598_._332_._peg_._832 | -
rxn01985_c: Deoxyinosine:orthophosphate ribosyltransferase | Phosphate + Deoxyinosine <-> HYXN + deoxyribose-1-phosphate | cytosol | 2.4.2.1, 2.4.2.4 | 1598_._332_._peg_._952 | -
rxn00242_c: guanosine-3',5'-bis(diphosphate) 3'-diphosphohydrolase | H2O + Guanosine 3',5'-bis(diphosphate) -> PPi + GDP | cytosol | 3.1.7.2 | 1598_._332_._peg_._1807 | -
rxn00097_c: ATP:AMP phosphotransferase | ATP + AMP + H+ <-> 2 ADP | cytosol | 2.7.4.3 | 1598_._332_._peg_._847 | -
rxn05234_c: 2'-Deoxyguanosine 5'-triphosphate:oxydized-thioredoxin 2'-oxidoreductase | GTP + trdrd <-> H2O + dGTP + trdox | cytosol | 1.17.4.2 | 1598_._332_._peg_._2164 | -
rxn01353_c: ATP:dGDP phosphotransferase | ATP + dGDP <-> ADP + dGTP | cytosol | 2.7.4.6 | 1598_._332_._peg_._1504 | -
rxn05231_c: 2'-Deoxyadenosine 5'-diphosphate:oxidized-thioredoxin 2'-oxidoreductase | ADP + trdrd <-> H2O + dADP + trdox | cytosol | 1.17.4.1 | 1598_._332_._peg_._1043 and 1598_._332_._peg_._1044 and 1598_._332_._peg_._2277 | -
rxn01127_c: ATP:dAMP phosphotransferase | ATP + H+ + dAMP <-> ADP + dADP | cytosol | 2.7.4.11, 2.7.4.3 | 1598_._332_._peg_._847 | -
rxn00839_c: ATP:dADP phosphotransferase | ATP + dADP <-> ADP + dATP | cytosol | 2.7.4.6 | 1598_._332_._peg_._1504 | -
rxn01444_c: ATP:deoxyguanosine 5'-phosphotransferase | ATP + Deoxyguanosine <-> ADP + H+ + dGMP | cytosol | 2.7.1.113 | ((1598_._332_._peg_._1362 or 1598_._332_._peg_._631 or 1598_._332_._peg_._884) and (1598_._332_._peg_._1362 or 1598_._332_._peg_._631 or 1598_._332_._peg_._884)) or (1598_._332_._peg_._1362 or 1598_._332_._peg_._631 or 1598_._332_._peg_._884) | -
rxn01509_c: ATP:(d)GMP phosphotransferase | ATP + H+ + dGMP <-> ADP + dGDP | cytosol | 2.7.4.12, 2.7.4.8 | (1598_._332_._peg_._2216 or 1598_._332_._peg_._371) or (1598_._332_._peg_._2216 or 1598_._332_._peg_._371) | -
rxn00790_c: 5-phosphoribosylamine:diphosphate phospho-alpha-D-ribosyltransferase (glutamate-amidating) | H2O + L-Glutamine + PRPP -> PPi + L-Glutamate + H+ + 5-Phosphoribosylamine | cytosol | 2.4.2.14 | 1598_._332_._peg_._985 | -
rxn02895_c: 5-Phospho-D-ribosylamine:glycine ligase (ADP-forming) | ATP + Glycine + 5-Phosphoribosylamine -> ADP + Phosphate + H+ + GAR | cytosol | 6.3.4.13 | 1598_._332_._peg_._989 | -
rxn00237_c: ATP:GDP phosphotransferase | ATP + GDP <-> ADP + GTP | cytosol | 2.7.4.6 | 1598_._332_._peg_._1504 | -
rxn03147_c: 1-(5-Phosphoribosyl)-5-amino-4-carboxyimidazole:L-aspartate ligase (ADP-forming) | ATP + L-Aspartate + 5'-Phosphoribosyl-4-carboxy-5-aminoimidazole -> ADP + Phosphate + H+ + SAICAR | cytosol | 6.3.2.6 | 1598_._332_._peg_._981 or 1598_._332_._peg_._986 | -
rxn00515_c: ATP:IDP phosphotransferase | ATP + IDP <-> ADP + ITP | cytosol | 2.7.4.6 | 1598_._332_._peg_._1504 | -
rxn00775_c: ADPribose ribophosphohydrolase | H2O + ADPribose -> AMP + 2 H+ + ribose-5-phosphate | cytosol | 3.6.1.-, 3.6.1.13, 3.6.1.21 | 1598_._332_._peg_._1279 or 1598_._332_._peg_._1325 | -
rxn01508_c: ATP:deoxyadenosine 5'-phosphotransferase | ATP + Deoxyadenosine <-> ADP + H+ + dAMP | cytosol | 2.7.1.76 | (1598_._332_._peg_._1362 or 1598_._332_._peg_._631 or 1598_._332_._peg_._884) and (1598_._332_._peg_._1362 or 1598_._332_._peg_._631 or 1598_._332_._peg_._884) | -
rxn00303_c: ATP:GTP 3'-diphosphotransferase | ATP + GTP <-> AMP + 2 H+ + Guanosine 5'-triphosphate,3'-diphosphate | cytosol | 2.7.6.5 | 1598_._332_._peg_._1807 or 1598_._332_._peg_._459 | -
rxn00101_c: Urea amidohydrolase | H2O + 2 H+ + Urea -> CO2 + 2 NH3 | cytosol | 3.5.1.5 | (1598_._332_._peg_._2301 and 1598_._332_._peg_._2302 and 1598_._332_._peg_._2303) or (1598_._332_._peg_._2298 and 1598_._332_._peg_._2299) | -
rxn00134_c: ATP:adenosine 5'-phosphotransferase | ATP + Adenosine <-> ADP + AMP + H+ | cytosol | 2.7.1.20, 2.7.1.74 | 1598_._332_._peg_._443 | -
rxn05233_c: 2'-Deoxyguanosine 5'-diphosphate:oxidized-thioredoxin 2'-oxidoreductase | GDP + trdrd -> H2O + dGDP + trdox | cytosol | 1.17.4.1 | 1598_._332_._peg_._1043 and 1598_._332_._peg_._1044 and 1598_._332_._peg_._2277 | -
rxn00114_c: ATP:carbamate phosphotransferase | ATP + CO2 + NH3 <-> ADP + 2 H+ + Carbamoylphosphate | cytosol | 2.7.2.2 | 1598_._332_._peg_._2401 | -
rxn04453_c: 5-Hydroxyisourate amidohydrolase | H2O + 5-Hydroxyisourate -> H+ + 5-Hydroxy-2-oxo-4-ureido-2,5-dihydro-1H-imidazole-5-carboxylate | cytosol | 3.5.2.17 | 1598_._332_._peg_._962 | -
rxn04457_c: rxn04457 | 5-Hydroxy-2-oxo-4-ureido-2,5-dihydro-1H-imidazole-5-carboxylate -> CO2 + (R)-Allantoin | cytosol | - | - | -
rxn05232_c: 2'-Deoxyadenosine 5'-triphosphate:oxydized-thioredoxin 2'-oxidoreductase | ATP + trdrd -> H2O + dATP + trdox | cytosol | 1.17.4.2 | 1598_._332_._peg_._2164 | -